Transport, Inner Membrane in an organism or community that the file does not name
Subsystem of YK0002 (franciscozorrilla/melanie_screen_GEMs), a genome-scale metabolic model of an organism or community that the file does not name. It holds 116 reactions and 69 genes.
The model file names no subsystems; reactions are grouped by the subsystem or pathway that their identifiers have in BiGG, VMH, KEGG or MetaCyc, so a group may be only a fragment of its pathway.

1. 1,2 diacylglycerol transport via flipping (periplasm to cytoplasm, n-C12:0)
   1,2-Diacyl-sn-glycerol (didodecanoyl, n-C12:0) [periplasm] → 1,2-Diacyl-sn-glycerol (didodecanoyl, n-C12:0) [cytosol]

2. 1,2 diacylglycerol transport via flipping (periplasm to cytoplasm, n-C14:0)
   1,2-Diacyl-sn-glycerol (ditetradecanoyl, n-C14:0) [periplasm] → 1,2-Diacyl-sn-glycerol (ditetradecanoyl, n-C14:0) [cytosol]

3. 1,2 diacylglycerol transport via flipping (periplasm to cytoplasm, n-C14:1)
   1,2-Diacyl-sn-glycerol (ditetradec-7-enoyl, n-C14:1) [periplasm] → 1,2-Diacyl-sn-glycerol (ditetradec-7-enoyl, n-C14:1) [cytosol]

4. 1,2 diacylglycerol transport via flipping (periplasm to cytoplasm, n-C16:0)
   1,2-Diacyl-sn-glycerol (dihexadecanoyl, n-C16:0) [periplasm] → 1,2-Diacyl-sn-glycerol (dihexadecanoyl, n-C16:0) [cytosol]

5. 1,2 diacylglycerol transport via flipping (periplasm to cytoplasm, n-C16:1)
   1,2-Diacyl-sn-glycerol (dihexadec-9-enoyl, n-C16:1) [periplasm] → 1,2-Diacyl-sn-glycerol (dihexadec-9-enoyl, n-C16:1) [cytosol]

6. 1,2 diacylglycerol transport via flipping (periplasm to cytoplasm, n-C18:0)
   1,2-Diacyl-sn-glycerol (dioctadecanoyl, n-C18:0) [periplasm] → 1,2-Diacyl-sn-glycerol (dioctadecanoyl, n-C18:0) [cytosol]

7. 1,2 diacylglycerol transport via flipping (periplasm to cytoplasm, n-C18:1)
   1,2-Diacyl-sn-glycerol (dioctadec-11-enoyl, n-C18:1) [periplasm] → 1,2-Diacyl-sn-glycerol (dioctadec-11-enoyl, n-C18:1) [cytosol]

8. 2-Acyl-sn-glycero-3-phosphoethanolamine (n-C12:0) transporter via facilitated diffusion (periplasm)
   2-Acyl-sn-glycero-3-phosphoethanolamine (n-C12:0) [periplasm] → 2-Acyl-sn-glycero-3-phosphoethanolamine (n-C12:0) [cytosol]

9. 2-Acyl-sn-glycero-3-phosphoethanolamine (n-C14:0) transporter via facilitated diffusion (periplasm)
   2-Acyl-sn-glycero-3-phosphoethanolamine (n-C14:0) [periplasm] → 2-Acyl-sn-glycero-3-phosphoethanolamine (n-C14:0) [cytosol]

10. 2-Acyl-sn-glycero-3-phosphoethanolamine (n-C14:1) transporter via facilitated diffusion (periplasm)
   2-Acyl-sn-glycero-3-phosphoethanolamine (n-C14:1) [periplasm] → 2-Acyl-sn-glycero-3-phosphoethanolamine (n-C14:1) [cytosol]

11. 2-Acyl-sn-glycero-3-phosphoethanolamine (n-C16:1) transporter via facilitated diffusion (periplasm)
   2-Acyl-sn-glycero-3-phosphoethanolamine (n-C16:1) [periplasm] → 2-Acyl-sn-glycero-3-phosphoethanolamine (n-C16:1) [cytosol]

12. 2-Acyl-sn-glycero-3-phosphoethanolamine (n-C18:0) transporter via facilitated diffusion (periplasm)
   2-Acyl-sn-glycero-3-phosphoethanolamine (n-C18:0) [periplasm] → 2-Acyl-sn-glycero-3-phosphoethanolamine (n-C18:0) [cytosol]

13. 4 hydroxyphenylacetate transport in via proton symport periplasm
   H+ [periplasm] + 4-Hydroxyphenylacetate [periplasm] → H+ [cytosol] + 4-Hydroxyphenylacetate [cytosol]
   Genes: NZ_CP030105_1_147

14. N-Acetyl-D-glucosamine transport via PEP:Pyr PTS  (periplasm)
   Phosphoenolpyruvate [cytosol] + N-Acetyl-D-glucosamine [periplasm] → N-Acetyl-D-glucosamine 6-phosphate [cytosol] + Pyruvate [cytosol]
   Genes: NZ_CP030105_1_2097

15. N-acetylmuramate transport via PEP:Pyr PTS (periplasm)
   Phosphoenolpyruvate [cytosol] + N-Acetylmuramate [periplasm] → N-acetylmuramate 6-phosphate [cytosol] + Pyruvate [cytosol]

16. L-alanine transport via ABC system (periplasm)
   ATP [cytosol] + H2O [cytosol] + L-Alanine [periplasm] → ADP [cytosol] + L-Alanine [cytosol] + H+ [cytosol] + Phosphate [cytosol]
   Genes: NZ_CP030105_1_279 or (NZ_CP030105_1_2107 and NZ_CP030105_1_2108)

17. L-alanine transport in via proton symport (periplasm)
   L-Alanine [periplasm] + H+ [periplasm] → L-Alanine [cytosol] + H+ [cytosol]
   Genes: NZ_CP030105_1_2395 or NZ_CP030105_1_2770

18. L-arabinose transport via proton antiport (periplasm)
   L-Arabinose [cytosol] + H+ [periplasm] → H+ [cytosol] + L-Arabinose [periplasm]
   Genes: NZ_CP030105_1_2189

19. L-aspartate transport via ABC system (periplasm), EC 3.6.3.21
   ATP [cytosol] + H2O [cytosol] + L-Aspartate [periplasm] → ADP [cytosol] + L-Aspartate [cytosol] + H+ [cytosol] + Phosphate [cytosol]
   Genes: NZ_CP030105_1_1623 or NZ_CP030105_1_1717 or NZ_CP030105_1_2293

20. Beta-alanine transport in via proton symport (periplasm)
   Beta-Alanine [periplasm] + H+ [periplasm] → Beta-Alanine [cytosol] + H+ [cytosol]
   Genes: NZ_CP030105_1_2395 or NZ_CP030105_1_2770

21. Benzyl alcohol transport in via proton symport (periplasm)
   H+ [periplasm] + Benzyl alcohol [periplasm] → H+ [cytosol] + Benzyl alcohol [cytosol]

22. Calcium transport via ABC system (periplasm), EC 3.6.3.8
   ATP [cytosol] + H2O [cytosol] + Calcium [periplasm] → ADP [cytosol] + Calcium [cytosol] + H+ [cytosol] + Phosphate [cytosol]
   Genes: NZ_CP030105_1_2773 or NZ_CP030105_1_851

23. Cadmium (Cd+2) transport out via proton antiport (periplasm)
   Cadmium [cytosol] + H+ [periplasm] + Potassium [periplasm] → H+ [cytosol] + Potassium [cytosol] + Cadmium [periplasm]
   Genes: NZ_CP030105_1_2349

24. Cellobiose transport via PEPPyr PTS
   Phosphoenolpyruvate [cytosol] + Cellobiose [extracellular space] → Pyruvate [cytosol] + 6pgg c [cytosol]
   Genes: (NZ_CP030105_1_2912 and NZ_CP030105_1_682 and NZ_CP030105_1_683) or (NZ_CP030105_1_47 and NZ_CP030105_1_682 and NZ_CP030105_1_683) or (NZ_CP030105_1_1938 and NZ_CP030105_1_2130 and NZ_CP030105_1_2912 and NZ_CP030105_1_682 and NZ_CP030105_1_683)

25. Choline transport via ABC system (periplasm)
   ATP [cytosol] + H2O [cytosol] + Choline [periplasm] → ADP [cytosol] + Choline [cytosol] + H+ [cytosol] + Phosphate [cytosol]
   Genes: NZ_CP030105_1_1933 or NZ_CP030105_1_2989

26. Cobalt transport out via proton antiporter (periplasm)
   Co2+ [cytosol] + H+ [periplasm] + Potassium [periplasm] → H+ [cytosol] + Potassium [cytosol] + Co2+ [periplasm]
   Genes: NZ_CP030105_1_2349

27. L-carnitine transport via ABC system (periplasm)
   ATP [cytosol] + H2O [cytosol] + L-Carnitine [periplasm] → ADP [cytosol] + L-Carnitine [cytosol] + H+ [cytosol] + Phosphate [cytosol]
   Genes: NZ_CP030105_1_2989

28. L-carnitine outward transport (H+ antiport)
   L-Carnitine [periplasm] + H+ [periplasm] ⇌ L-Carnitine [cytosol] + H+ [cytosol]

29. Copper transport via ABC system (periplasm), EC 3.6.3.4
   ATP [cytosol] + H2O [cytosol] + Cu2+ [periplasm] → ADP [cytosol] + Cu2+ [cytosol] + H+ [cytosol] + Phosphate [cytosol]
   Genes: NZ_CP030105_1_72

30. D-alanine transport in via proton symport (periplasm)
   D-Alanine [periplasm] + H+ [periplasm] → D-Alanine [cytosol] + H+ [cytosol]
   Genes: NZ_CP030105_1_2395 or NZ_CP030105_1_2770

31. D-arabinose transport via proton antiport (periplasm)
   H+ [periplasm] + D Arabinose [cytosol] → H+ [cytosol] + D Arabinose [periplasm]
   Genes: NZ_CP030105_1_2189 or NZ_CP030105_1_2830

32. D-serine transport in via proton symport (periplasm)
   H+ [periplasm] + D-Serine [periplasm] → H+ [cytosol] + D-Serine [cytosol]
   Genes: NZ_CP030105_1_2395 or NZ_CP030105_1_2770

33. Ethanol reversible transport via diffusion (periplasm)
   Ethanol [periplasm] ⇌ Ethanol [cytosol]
   Genes: none (spontaneous)

34. Iron(II) transport out via antiport (periplasm)
   Fe2+ [cytosol] + H+ [periplasm] + Potassium [periplasm] → H+ [cytosol] + Potassium [cytosol] + Fe2+ [periplasm]
   Genes: NZ_CP030105_1_2349

35. Fructose transport via PEP:Pyr PTS (f6p generating) (periplasm)
   Phosphoenolpyruvate [cytosol] + D-Fructose [periplasm] → D-Fructose 6-phosphate [cytosol] + Pyruvate [cytosol]
   Genes: (NZ_CP030105_1_164 and NZ_CP030105_1_165) or (NZ_CP030105_1_163 and NZ_CP030105_1_164 and NZ_CP030105_1_165)

36. D-fructose transport via PEP:Pyr PTS (periplasm)
   Phosphoenolpyruvate [cytosol] + D-Fructose [periplasm] → D-Fructose 1-phosphate [cytosol] + Pyruvate [cytosol]
   Genes: NZ_CP030105_1_2311

37. Sn-glycerol-3-phosphocholine transport via ABC system (periplasm)
   ATP [cytosol] + H2O [cytosol] + Sn-Glycero-3-phosphocholine [periplasm] → ADP [cytosol] + Sn-Glycero-3-phosphocholine [cytosol] + H+ [cytosol] + Phosphate [cytosol]
   Genes: NZ_CP030105_1_719 or (NZ_CP030105_1_719 and NZ_CP030105_1_720)

38. Sn-glycerol-3-phosphoethanolamine transport via ABC system (periplasm)
   ATP [cytosol] + H2O [cytosol] + Sn-Glycero-3-phosphoethanolamine [periplasm] → ADP [cytosol] + Sn-Glycero-3-phosphoethanolamine [cytosol] + H+ [cytosol] + Phosphate [cytosol]
   Genes: NZ_CP030105_1_719 or (NZ_CP030105_1_719 and NZ_CP030105_1_720)

39. Sn-glycerol-3-phosphoglycerol transport via ABC system (periplasm)
   ATP [cytosol] + H2O [cytosol] + Glycerophosphoglycerol [periplasm] → ADP [cytosol] + Glycerophosphoglycerol [cytosol] + H+ [cytosol] + Phosphate [cytosol]
   Genes: NZ_CP030105_1_719 or (NZ_CP030105_1_719 and NZ_CP030105_1_720)

40. Sn-glycerol-3-phosphoethanolamine transport via ABC system (periplasm)
   ATP [cytosol] + H2O [cytosol] + Sn-Glycero-3-phospho-1-inositol [periplasm] → ADP [cytosol] + Sn-Glycero-3-phospho-1-inositol [cytosol] + H+ [cytosol] + Phosphate [cytosol]
   Genes: NZ_CP030105_1_719 or (NZ_CP030105_1_719 and NZ_CP030105_1_720)

41. Sn-glycerol-3-phosphoserine transport via ABC system (periplasm)
   ATP [cytosol] + H2O [cytosol] + Glycerophosphoserine [periplasm] → ADP [cytosol] + Glycerophosphoserine [cytosol] + H+ [cytosol] + Phosphate [cytosol]
   Genes: NZ_CP030105_1_719 or (NZ_CP030105_1_719 and NZ_CP030105_1_720)

42. D-galactose transport in via proton symport (periplasm)
   D-Galactose [periplasm] + H+ [periplasm] → D-Galactose [cytosol] + H+ [cytosol]
   Genes: NZ_CP030105_1_2370

43. D-glucose transport via ABC system (periplasm), EC 3.6.3.17
   ATP [cytosol] + H2O [cytosol] + D-Glucose [periplasm] → ADP [cytosol] + D-Glucose [cytosol] + H+ [cytosol] + Phosphate [cytosol]
   Genes: NZ_CP030105_1_719

44. D-gluconate transport via proton symport, reversible (periplasm)
   D-Gluconate [periplasm] + H+ [periplasm] ⇌ D-Gluconate [cytosol] + H+ [cytosol]
   Genes: NZ_CP030105_1_663

45. D-glucose transport via PEP:Pyr PTS (periplasm)
   Phosphoenolpyruvate [cytosol] + D-Glucose [periplasm] → D-Glucose 6-phosphate [cytosol] + Pyruvate [cytosol]
   Genes: (NZ_CP030105_1_164 and NZ_CP030105_1_165) or (NZ_CP030105_1_163 and NZ_CP030105_1_164 and NZ_CP030105_1_165)

46. D-glucose transport in via proton symport (periplasm)
   D-Glucose [periplasm] + H+ [periplasm] → D-Glucose [cytosol] + H+ [cytosol]
   Genes: NZ_CP030105_1_2370

47. D-glucuronate transport via proton symport, reversible (periplasm)
   D-Glucuronate [periplasm] + H+ [periplasm] ⇌ D-Glucuronate [cytosol] + H+ [cytosol]
   Genes: NZ_CP030105_1_2370

48. L-glutamine transport via ABC system (periplasm), EC 3.6.3.21
   ATP [cytosol] + H2O [cytosol] + L-Glutamine [periplasm] → ADP [cytosol] + L-Glutamine [cytosol] + H+ [cytosol] + Phosphate [cytosol]
   Genes: NZ_CP030105_1_1623 or NZ_CP030105_1_279 or (NZ_CP030105_1_1622 and NZ_CP030105_1_1623) or (NZ_CP030105_1_1623 and NZ_CP030105_1_303)

49. L-glutamate transport via ABC system (periplasm), EC 3.6.3.21
   ATP [cytosol] + H2O [cytosol] + L-Glutamate [periplasm] → ADP [cytosol] + L-Glutamate [cytosol] + H+ [cytosol] + Phosphate [cytosol]
   Genes: NZ_CP030105_1_1623 or NZ_CP030105_1_1717 or NZ_CP030105_1_2293

50. L-glutamate transport via proton symport, reversible (periplasm)
   L-Glutamate [periplasm] + H+ [periplasm] ⇌ L-Glutamate [cytosol] + H+ [cytosol]

51. Sn-Glycerol 3-phosphate transport via ABC system (periplasm), EC 3.6.3.20
   ATP [cytosol] + H2O [cytosol] + Glycerol 3-phosphate [periplasm] → ADP [cytosol] + Glycerol 3-phosphate [cytosol] + H+ [cytosol] + Phosphate [cytosol]
   Genes: NZ_CP030105_1_719 or (NZ_CP030105_1_719 and NZ_CP030105_1_720)

52. Glycine transport in via proton symport (periplasm)
   Glycine [periplasm] + H+ [periplasm] → Glycine [cytosol] + H+ [cytosol]
   Genes: NZ_CP030105_1_2395 or NZ_CP030105_1_2770

53. H2O transport via diffusion (periplasm)
   H2O [periplasm] ⇌ H2O [cytosol]
   Genes: NZ_CP030105_1_2480 (can also be spontaneous)

54. L-histidine transport via ABC system (periplasm), EC 3.6.3.21
   ATP [cytosol] + H2O [cytosol] + L-Histidine [periplasm] → ADP [cytosol] + H+ [cytosol] + L-Histidine [cytosol] + Phosphate [cytosol]
   Genes: NZ_CP030105_1_1717 or NZ_CP030105_1_225 or NZ_CP030105_1_279 or (NZ_CP030105_1_1623 and NZ_CP030105_1_303)

55. L-histidine reversible transport via proton symport (periplasm)
   H+ [periplasm] + L-Histidine [periplasm] ⇌ H+ [cytosol] + L-Histidine [cytosol]

56. L-isoleucine transport via ABC system (periplasm)
   ATP [cytosol] + H2O [cytosol] + L-Isoleucine [periplasm] → ADP [cytosol] + H+ [cytosol] + L-Isoleucine [cytosol] + Phosphate [cytosol]
   Genes: NZ_CP030105_1_1717 or (NZ_CP030105_1_2107 and NZ_CP030105_1_2108) or (NZ_CP030105_1_2107 and NZ_CP030105_1_2108 and NZ_CP030105_1_2109)

57. L-isoleucine reversible transport via proton symport (periplasm)
   H+ [periplasm] + L-Isoleucine [periplasm] ⇌ H+ [cytosol] + L-Isoleucine [cytosol]

58. Na+/myo-inositol symporter (periplasm)
   Myo-Inositol [periplasm] + Sodium [periplasm] → Myo-Inositol [cytosol] + Sodium [cytosol]
   Genes: NZ_CP030105_1_2563

59. Lactose transport via proton aniport (periplasm)
   Lactose [cytosol] + H+ [periplasm] → H+ [cytosol] + Lactose [periplasm]
   Genes: NZ_CP030105_1_2189

60. L-leucine transport via ABC system (periplasm)
   ATP [cytosol] + H2O [cytosol] + L-Leucine [periplasm] → ADP [cytosol] + H+ [cytosol] + L-Leucine [cytosol] + Phosphate [cytosol]
   Genes: NZ_CP030105_1_1717 or NZ_CP030105_1_279 or (NZ_CP030105_1_2107 and NZ_CP030105_1_2108) or (NZ_CP030105_1_2107 and NZ_CP030105_1_2108 and NZ_CP030105_1_2109)

61. L-leucine reversible transport via proton symport (periplasm)
   H+ [periplasm] + L-Leucine [periplasm] ⇌ H+ [cytosol] + L-Leucine [cytosol]

62. Maltohexaose transport via ABC system (periplasm)
   ATP [cytosol] + H2O [cytosol] + Maltohexaose [periplasm] → ADP [cytosol] + H+ [cytosol] + Maltohexaose [cytosol] + Phosphate [cytosol]
   Genes: NZ_CP030105_1_719

63. 2-O-alpha-mannosyl-D-glycerate transport via PEP:Pyr PTS (periplasm)
   Phosphoenolpyruvate [cytosol] + 2(alpha-D-Mannosyl)-D-glycerate [periplasm] → 2(alpha-D-Mannosyl-6-phosphate)-D-glycerate [cytosol] + Pyruvate [cytosol]
   Genes: NZ_CP030105_1_2311

64. L-methionine transport via ABC system (periplasm)
   ATP [cytosol] + H2O [cytosol] + L-Methionine [periplasm] → ADP [cytosol] + H+ [cytosol] + L-Methionine [cytosol] + Phosphate [cytosol]
   Genes: NZ_CP030105_1_1160 or NZ_CP030105_1_1717 or (NZ_CP030105_1_1160 and NZ_CP030105_1_1161) or (NZ_CP030105_1_1160 and NZ_CP030105_1_1162) or (NZ_CP030105_1_1160 and NZ_CP030105_1_1161 and NZ_CP030105_1_1162)

65. S-methylmethionine permease (periplasm)
   H+ [periplasm] + S-Methyl-L-methionine [periplasm] → H+ [cytosol] + S-Methyl-L-methionine [cytosol]
   Genes: NZ_CP030105_1_700

66. Mannitol transport via PEP:Pyr PTS (periplasm)
   Phosphoenolpyruvate [cytosol] + D-Mannitol [periplasm] → D-Mannitol 1-phosphate [cytosol] + Pyruvate [cytosol]
   Genes: NZ_CP030105_1_2866

67. Nitrogen exchange, diffusion (periplasm)
   Nitrogen [periplasm] ⇌ Nitrogen [cytosol]

68. Nickel transport out via antiport (periplasm)
   Nickel [cytosol] + H+ [periplasm] + Potassium [periplasm] → H+ [cytosol] + Potassium [cytosol] + Nickel [periplasm]
   Genes: NZ_CP030105_1_2349

69. Ornithine transport via ABC system (periplasm), EC 3.6.3.21
   ATP [cytosol] + H2O [cytosol] + Ornithine [periplasm] → ADP [cytosol] + H+ [cytosol] + Ornithine [cytosol] + Phosphate [cytosol]
   Genes: NZ_CP030105_1_225

70. Phosphatidate transport via ABC system (n-C12:0, periplasm)
   ATP [cytosol] + H2O [cytosol] + 1,2-didodecanoyl-sn-glycerol 3-phosphate [cytosol] → ADP [cytosol] + H+ [cytosol] + Phosphate [cytosol] + 1,2-didodecanoyl-sn-glycerol 3-phosphate [periplasm]
   Genes: NZ_CP030105_1_1695 or NZ_CP030105_1_2156 or NZ_CP030105_1_2636

71. Phosphatidate transport via ABC system (n-C14:0, periplasm)
   ATP [cytosol] + H2O [cytosol] + 1,2-ditetradecanoyl-sn-glycerol 3-phosphate [cytosol] → ADP [cytosol] + H+ [cytosol] + Phosphate [cytosol] + 1,2-ditetradecanoyl-sn-glycerol 3-phosphate [periplasm]
   Genes: NZ_CP030105_1_1695 or NZ_CP030105_1_2156 or NZ_CP030105_1_2636

72. Phosphatidate transport via ABC system (n-C14:1, periplasm)
   ATP [cytosol] + H2O [cytosol] + 1,2-ditetradec-7-enoyl-sn-glycerol 3-phosphate [cytosol] → ADP [cytosol] + H+ [cytosol] + Phosphate [cytosol] + 1,2-ditetradec-7-enoyl-sn-glycerol 3-phosphate [periplasm]
   Genes: NZ_CP030105_1_1695 or NZ_CP030105_1_2156 or NZ_CP030105_1_2636

73. Phosphatidate transport via ABC system (n-C16:0, periplasm)
   ATP [cytosol] + H2O [cytosol] + 1,2-dihexadecanoyl-sn-glycerol 3-phosphate [cytosol] → ADP [cytosol] + H+ [cytosol] + Phosphate [cytosol] + 1,2-dihexadecanoyl-sn-glycerol 3-phosphate [periplasm]
   Genes: NZ_CP030105_1_1695 or NZ_CP030105_1_2156 or NZ_CP030105_1_2636

74. Phosphatidate transport via ABC system (n-C16:1, periplasm)
   ATP [cytosol] + H2O [cytosol] + 1,2-dihexadec-9-enoyl-sn-glycerol 3-phosphate [cytosol] → ADP [cytosol] + H+ [cytosol] + Phosphate [cytosol] + 1,2-dihexadec-9-enoyl-sn-glycerol 3-phosphate [periplasm]
   Genes: NZ_CP030105_1_1695 or NZ_CP030105_1_2156 or NZ_CP030105_1_2636

75. Phosphatidate transport via ABC system (n-C18:0, periplasm)
   ATP [cytosol] + H2O [cytosol] + 1,2-dioctadecanoyl-sn-glycerol 3-phosphate [cytosol] → ADP [cytosol] + H+ [cytosol] + Phosphate [cytosol] + 1,2-dioctadecanoyl-sn-glycerol 3-phosphate [periplasm]
   Genes: NZ_CP030105_1_1695 or NZ_CP030105_1_2156 or NZ_CP030105_1_2636

76. Phosphatidate transport via ABC system (n-C18:1, periplasm)
   ATP [cytosol] + H2O [cytosol] + 1,2-dioctadec-11-enoyl-sn-glycerol 3-phosphate [cytosol] → ADP [cytosol] + H+ [cytosol] + Phosphate [cytosol] + 1,2-dioctadec-11-enoyl-sn-glycerol 3-phosphate [periplasm]
   Genes: NZ_CP030105_1_1695 or NZ_CP030105_1_2156 or NZ_CP030105_1_2636

77. Phosphatidylethanolamine transport via ABC system (n-C12:0, periplasm)
   ATP [cytosol] + H2O [cytosol] + Phosphatidylethanolamine (didodecanoyl, n-C12:0) [cytosol] → ADP [cytosol] + H+ [cytosol] + Phosphate [cytosol] + Phosphatidylethanolamine (didodecanoyl, n-C12:0) [periplasm]
   Genes: NZ_CP030105_1_1695 or NZ_CP030105_1_2156 or NZ_CP030105_1_2636

78. Phosphatidylethanolamine transport via ABC system (n-C14:0, periplasm)
   ATP [cytosol] + H2O [cytosol] + Phosphatidylethanolamine (ditetradecanoyl, n-C14:0) [cytosol] → ADP [cytosol] + H+ [cytosol] + Phosphate [cytosol] + Phosphatidylethanolamine (ditetradecanoyl, n-C14:0) [periplasm]
   Genes: NZ_CP030105_1_1695 or NZ_CP030105_1_2156 or NZ_CP030105_1_2636

79. Phosphatidylethanolamine transport via ABC system (n-C14:1, periplasm)
   ATP [cytosol] + H2O [cytosol] + Phosphatidylethanolamine (ditetradec-7-enoyl, n-C14:1) [cytosol] → ADP [cytosol] + H+ [cytosol] + Phosphate [cytosol] + Phosphatidylethanolamine (ditetradec-7-enoyl, n-C14:1) [periplasm]
   Genes: NZ_CP030105_1_1695 or NZ_CP030105_1_2156 or NZ_CP030105_1_2636

80. Phosphatidylethanolamine transport via ABC system (n-C16:0, periplasm)
   ATP [cytosol] + H2O [cytosol] + Phosphatidylethanolamine (dihexadecanoyl, n-C16:0) [cytosol] → ADP [cytosol] + H+ [cytosol] + Phosphate [cytosol] + Phosphatidylethanolamine (dihexadecanoyl, n-C16:0) [periplasm]
   Genes: NZ_CP030105_1_1695 or NZ_CP030105_1_2156 or NZ_CP030105_1_2636

81. Phosphatidylethanolamine transport via ABC system (n-C16:1, periplasm)
   ATP [cytosol] + H2O [cytosol] + Phosphatidylethanolamine (dihexadec-9enoyl, n-C16:1) [cytosol] → ADP [cytosol] + H+ [cytosol] + Phosphate [cytosol] + Phosphatidylethanolamine (dihexadec-9enoyl, n-C16:1) [periplasm]
   Genes: NZ_CP030105_1_1695 or NZ_CP030105_1_2156 or NZ_CP030105_1_2636

82. Phosphatidylethanolamine transport via ABC system (n-C18:0, periplasm)
   ATP [cytosol] + H2O [cytosol] + Phosphatidylethanolamine (dioctadecanoyl, n-C18:0) [cytosol] → ADP [cytosol] + H+ [cytosol] + Phosphate [cytosol] + Phosphatidylethanolamine (dioctadecanoyl, n-C18:0) [periplasm]
   Genes: NZ_CP030105_1_1695 or NZ_CP030105_1_2156 or NZ_CP030105_1_2636

83. Phosphatidylglycerol transport via ABC system (n-C12:0, periplasm)
   ATP [cytosol] + H2O [cytosol] + Phosphatidylglycerol (didodecanoyl, n-C12:0) [cytosol] → ADP [cytosol] + H+ [cytosol] + Phosphate [cytosol] + Phosphatidylglycerol (didodecanoyl, n-C12:0) [periplasm]
   Genes: NZ_CP030105_1_1695 or NZ_CP030105_1_2156 or NZ_CP030105_1_2636

84. Phosphatidylglycerol transport via ABC system (n-C14:0, periplasm)
   ATP [cytosol] + H2O [cytosol] + Phosphatidylglycerol (ditetradecanoyl, n-C14:0) [cytosol] → ADP [cytosol] + H+ [cytosol] + Phosphate [cytosol] + Phosphatidylglycerol (ditetradecanoyl, n-C14:0) [periplasm]
   Genes: NZ_CP030105_1_1695 or NZ_CP030105_1_2156 or NZ_CP030105_1_2636

85. Phosphatidylglycerol transport via ABC system (n-C16:0, periplasm)
   ATP [cytosol] + H2O [cytosol] + Phosphatidylglycerol (dihexadecanoyl, n-C16:0) [cytosol] → ADP [cytosol] + H+ [cytosol] + Phosphate [cytosol] + Phosphatidylglycerol (dihexadecanoyl, n-C16:0) [periplasm]
   Genes: NZ_CP030105_1_1695 or NZ_CP030105_1_2156 or NZ_CP030105_1_2636

86. Phosphatidylglycerol transport via ABC system (n-C16:1, periplasm)
   ATP [cytosol] + H2O [cytosol] + Phosphatidylglycerol (dihexadec-9-enoyl, n-C16:1) [cytosol] → ADP [cytosol] + H+ [cytosol] + Phosphate [cytosol] + Phosphatidylglycerol (dihexadec-9-enoyl, n-C16:1) [periplasm]
   Genes: NZ_CP030105_1_1695 or NZ_CP030105_1_2156 or NZ_CP030105_1_2636

87. Phosphatidylglycerol transport via ABC system (n-C18:0, periplasm)
   ATP [cytosol] + H2O [cytosol] + Phosphatidylglycerol (dioctadecanoyl, n-C18:0) [cytosol] → ADP [cytosol] + H+ [cytosol] + Phosphate [cytosol] + Phosphatidylglycerol (dioctadecanoyl, n-C18:0) [periplasm]
   Genes: NZ_CP030105_1_1695 or NZ_CP030105_1_2156 or NZ_CP030105_1_2636

88. Phosphatidylglycerol transport via ABC system (n-C18:1, periplasm)
   ATP [cytosol] + H2O [cytosol] + Phosphatidylglycerol (dioctadec-11-enoyl, n-C18:1) [cytosol] → ADP [cytosol] + H+ [cytosol] + Phosphate [cytosol] + Phosphatidylglycerol (dioctadec-11-enoyl, n-C18:1) [periplasm]
   Genes: NZ_CP030105_1_1695 or NZ_CP030105_1_2156 or NZ_CP030105_1_2636

89. L-proline transport via ABC system (periplasm)
   ATP [cytosol] + H2O [cytosol] + L-Proline [periplasm] → ADP [cytosol] + H+ [cytosol] + Phosphate [cytosol] + L-Proline [cytosol]
   Genes: NZ_CP030105_1_1717 or NZ_CP030105_1_2243 or NZ_CP030105_1_279 or NZ_CP030105_1_2989

90. L-proline reversible transport via proton symport (periplasm)
   H+ [periplasm] + L-Proline [periplasm] ⇌ H+ [cytosol] + L-Proline [cytosol]

91. Putrescine transport via ABC system (periplasm), EC 3.6.3.31
   ATP [cytosol] + H2O [cytosol] + Putrescine [periplasm] → ADP [cytosol] + H+ [cytosol] + Phosphate [cytosol] + Putrescine [cytosol]
   Genes: NZ_CP030105_1_1167 or NZ_CP030105_1_730

92. D-ribose transport via ABC system (periplasm), EC 3.6.3.17
   ATP [cytosol] + H2O [cytosol] + D-Ribose [periplasm] → ADP [cytosol] + H+ [cytosol] + Phosphate [cytosol] + D-Ribose [cytosol]
   Genes: NZ_CP030105_1_2099 or NZ_CP030105_1_2638 or NZ_CP030105_1_747

93. Salicin transport via PEPPyr  periplasm
   Phosphoenolpyruvate [cytosol] + Salicin [periplasm] → Pyruvate [cytosol] + Salicin 6-phosphate [cytosol]
   Genes: NZ_CP030105_1_50 or (NZ_CP030105_1_1939 and NZ_CP030105_1_50) or (NZ_CP030105_1_1939 and NZ_CP030105_1_2515 and NZ_CP030105_1_50)

94. L-serine reversible transport via proton symport (periplasm)
   H+ [periplasm] + L-Serine [periplasm] ⇌ H+ [cytosol] + L-Serine [cytosol]
   Genes: NZ_CP030105_1_88

95. Sulfite transport via ABC system (periplasm)
   ATP [cytosol] + H2O [cytosol] + Sulfite [periplasm] → ADP [cytosol] + H+ [cytosol] + Phosphate [cytosol] + Sulfite [cytosol]
   Genes: NZ_CP030105_1_1167

96. L-threonine transport via ABC system (periplasm)
   ATP [cytosol] + H2O [cytosol] + L-Threonine [periplasm] → ADP [cytosol] + H+ [cytosol] + Phosphate [cytosol] + L-Threonine [cytosol]
   Genes: NZ_CP030105_1_2107 and NZ_CP030105_1_2108

97. L-threonine reversible transport via proton symport (periplasm)
   H+ [periplasm] + L-Threonine [periplasm] ⇌ H+ [cytosol] + L-Threonine [cytosol]

98. L-valine transport via ABC system (periplasm)
   ATP [cytosol] + H2O [cytosol] + L-Valine [periplasm] → ADP [cytosol] + H+ [cytosol] + Phosphate [cytosol] + L-Valine [cytosol]
   Genes: NZ_CP030105_1_1717 or (NZ_CP030105_1_2107 and NZ_CP030105_1_2108) or (NZ_CP030105_1_2107 and NZ_CP030105_1_2108 and NZ_CP030105_1_2109)

99. L-valine reversible transport via proton symport (periplasm)
   H+ [periplasm] + L-Valine [periplasm] ⇌ H+ [cytosol] + L-Valine [cytosol]

100. D-xylose transport in via proton symport (periplasm)
   H+ [periplasm] + D-Xylose [periplasm] → H+ [cytosol] + D-Xylose [cytosol]
   Genes: NZ_CP030105_1_2958

101. Zinc transport out via antiport (periplasm)
   Zinc [cytosol] + H+ [periplasm] + Potassium [periplasm] → H+ [cytosol] + Potassium [cytosol] + Zinc [periplasm]
   Genes: NZ_CP030105_1_2349

102. L-arginine transport via ABC system (periplasm), EC 3.6.3.21
   ATP [cytosol] + H2O [cytosol] + L-Arginine [periplasm] → ADP [cytosol] + L-Arginine [cytosol] + H+ [cytosol] + Phosphate [cytosol]
   Genes: NZ_CP030105_1_1204 or NZ_CP030105_1_1622 or NZ_CP030105_1_1717 or NZ_CP030105_1_225 or (NZ_CP030105_1_1623 and NZ_CP030105_1_303)

103. L-arginine transport out via proton antiport (cytoplasm to periplasm)
   L-Arginine [cytosol] + H+ [periplasm] → H+ [cytosol] + L-Arginine [periplasm]
   Genes: NZ_CP030105_1_828

104. Chromate transport via ABC system (periplasm)
   ATP [cytosol] + H2O [cytosol] + Chromate [periplasm] → ADP [cytosol] + H+ [cytosol] + Phosphate [cytosol] + Chromate [cytosol]
   Genes: NZ_CP030105_1_1167

105. Chromate transport out via proton antiport (cytoplasm to periplasm)
   H+ [periplasm] + Chromate [cytosol] → H+ [cytosol] + Chromate [periplasm]

106. L-cysteine export via ABC system (cytoplasm to periplasm), EC 3.6.3.21
   ATP [cytosol] + L-Cysteine [cytosol] + H2O [cytosol] → ADP [cytosol] + H+ [cytosol] + Phosphate [cytosol] + L-Cysteine [periplasm]
   Genes: NZ_CP030105_1_564 and NZ_CP030105_1_565

107. L-cysteine uptake via ABC system (periplasm), EC 3.6.3.21
   ATP [cytosol] + H2O [cytosol] + L-Cysteine [periplasm] → ADP [cytosol] + L-Cysteine [cytosol] + H+ [cytosol] + Phosphate [cytosol]
   Genes: NZ_CP030105_1_1622 and NZ_CP030105_1_225

108. Glutathione export via ABC system (cytoplasm to periplasm)
   ATP [cytosol] + Reduced glutathione [cytosol] + H2O [cytosol] → ADP [cytosol] + H+ [cytosol] + Phosphate [cytosol] + Reduced glutathione [periplasm]
   Genes: NZ_CP030105_1_2042 or (NZ_CP030105_1_564 and NZ_CP030105_1_565)

109. Reduced glutathione via ABC system (periplasm)
   ATP [cytosol] + H2O [cytosol] + Reduced glutathione [periplasm] → ADP [cytosol] + Reduced glutathione [cytosol] + H+ [cytosol] + Phosphate [cytosol]
   Genes: NZ_CP030105_1_677

110. L-lysine transport via ABC system (periplasm), EC 3.6.3.21
   ATP [cytosol] + H2O [cytosol] + L-Lysine [periplasm] → ADP [cytosol] + H+ [cytosol] + L-Lysine [cytosol] + Phosphate [cytosol]
   Genes: NZ_CP030105_1_1623 or NZ_CP030105_1_2123 or NZ_CP030105_1_225 or (NZ_CP030105_1_1623 and NZ_CP030105_1_303)

111. L-lysine transport out via proton antiport (cytoplasm to periplasm)
   L-Lysine [cytosol] + H+ [periplasm] → H+ [cytosol] + L-Lysine [periplasm]
   Genes: NZ_CP030105_1_828

112. L-lysine transport in via proton symport (periplasm)
   H+ [periplasm] + L-Lysine [periplasm] → H+ [cytosol] + L-Lysine [cytosol]
   Genes: NZ_CP030105_1_472

113. Melibiose transport in via symport (periplasm)
   H+ [periplasm] + Melibiose [periplasm] → H+ [cytosol] + Melibiose [cytosol]
   Genes: NZ_CP030105_1_2483 or NZ_CP030105_1_2500

114. Melibiose transport in via antiport (periplasm)
   Melibiose [cytosol] + H+ [periplasm] → H+ [cytosol] + Melibiose [periplasm]
   Genes: NZ_CP030105_1_2189

115. Spermidine transport via ABC system (periplasm), EC 3.6.3.31
   ATP [cytosol] + H2O [cytosol] + Spermidine [periplasm] → ADP [cytosol] + H+ [cytosol] + Phosphate [cytosol] + Spermidine [cytosol]
   Genes: NZ_CP030105_1_1167 or NZ_CP030105_1_730

116. Spermidine transport out via proton antiport (periplasm)
   Spermidine [cytosol] + H+ [periplasm] → H+ [cytosol] + Spermidine [periplasm]
   Genes: NZ_CP030105_1_2352 and NZ_CP030105_1_2353